Protein processing in endoplasmic reticulum - Burkholderia mallei 2000031063
KEGG pathway bmai04141
Organism: Burkholderia mallei 2000031063 (Prokaryotes > Bacteria > Betaproteobacteria > Burkholderia)
The steps and any description are KEGG's general ones. This genome's genes are matched to them by orthology.
Class: Genetic Information Processing > Folding, sorting and degradation

Genes
* DM57_745: heat shock protein 90 [K04079]
* DM57_05955: heat-shock protein Hsp20 [K13993]
* DM57_1202: heat shock Hsp20 [K13993]
* DM57_2807: heat shock Hsp20 [K13993]
